Path2Models BMID000000142264: Dioxin degradation
Organism: Helicobacter pylori 2018
1 reaction and 1 gene.
The model assigns no subsystems; reactions are grouped by the KEGG pathway of their KEGG reaction, so a group may be only a fragment of its pathway. Arrows are two-way because the pipeline did not curate directions.

1. R03966 (MNXR59574_i), EC 5.3.2.-, 5.3.2.6
   (3E)-2-oxohex-3-enedioate <-> (3E)-2-oxohex-3-enedioate  (intracellular)
   Genes: hp2018_0909